A KEGG organism pathway
Organism: Arthrobacter sp. ATA002 (Prokaryotes > Bacteria > Actinomycetota > Arthrobacter)
Genes are placed on KEGG's reference pathway by orthology. The organism may not use every step.
Only part of this genome's gene assignments is listed here.

[Reactions]
  OPC8-CoA => trans-2-Enoyl-OPC8-CoA. OPC8-CoA + FAD <=> trans-2-Enoyl-OPC8-CoA + FADH2 (R07888, EC 1.3.3.6). Catalysed by acyl-CoA oxidase: OL239_09790.
  OPC6-CoA => trans-2-Enoyl-OPC6-CoA. OPC6-CoA + FAD <=> trans-2-Enoyl-OPC6-CoA + FADH2 (R07892, EC 1.3.3.6). Catalysed by acyl-CoA oxidase: OL239_09790.
  OPC4-CoA => trans-2-Enoyl-OPC4-CoA. OPC4-CoA + FAD <=> trans-2-Enoyl-OPC4-CoA + FADH2 (R07896, EC 1.3.3.6). Catalysed by acyl-CoA oxidase: OL239_09790.

This pathway is alpha-Linolenic acid metabolism - Arthrobacter sp. ATA002.
KEGG pathway arta00592
Class: Metabolism > Lipid metabolism
